Phenylalanine, tyrosine and tryptophan biosynthesis in Saccharomyces cerevisiae S288C
Subsystem of RBA model of TFA model of The Consensus Genome-Scale Metabolic Model of Yeast (SchubertP/DeleteriousGenes), a genome-scale metabolic model of Saccharomyces cerevisiae S288C. It holds 26 reactions and 14 genes.

1. 3-deoxy-D-arabino-heptulosonate 7-phosphate synthetase (iso1) (DDPA_iso1), EC 2.5.1.54
   D-erythrose 4-phosphate + H2O + phosphoenolpyruvate -> 7-phospho-2-dehydro-3-deoxy-D-arabino-heptonic acid + phosphate + fwd efficiency DDPA_iso1_enzyme  (cytoplasm)
   Genes: ARO4
   Evidence: PMID 2880280

2. 3-dehydroquinate synthase (DHQS), EC 1.1.1.25, 2.5.1.19, 2.7.1.71, 4.2.1.10, 4.2.3.4
   7-phospho-2-dehydro-3-deoxy-D-arabino-heptonic acid -> 3-dehydroquinate + phosphate + fwd efficiency DHQS_enzyme  (cytoplasm)
   Genes: ARO1
   Evidence: PMID 6355828

3. 3-dehydroquinate dehydratase (DHQTi), EC 1.1.1.25, 2.5.1.19, 2.7.1.71, 4.2.1.10, 4.2.3.4
   3-dehydroquinate -> 3-dehydroshikimate + H2O + flux forward coupling for R_DHQTi + fwd efficiency DHQTi_enzyme  (cytoplasm)
   Genes: ARO1

4. shikimate dehydrogenase (SHK3Dr), EC 1.1.1.25, 2.5.1.19, 2.7.1.71, 4.2.1.10, 4.2.3.4
   3-dehydroshikimate + H+ + NADPH -> NADP(+) + shikimate + flux forward coupling for R_SHK3Dr + fwd efficiency SHK3Dr_enzyme  (cytoplasm)
   Genes: ARO1
   Evidence: PMID 6355828

5. shikimate kinase (SHKK), EC 1.1.1.25, 2.5.1.19, 2.7.1.71, 4.2.1.10, 4.2.3.4
   ATP + shikimate -> 3-phosphoshikimic acid + ADP + H+ + flux forward coupling for R_SHKK + fwd efficiency SHKK_enzyme  (cytoplasm)
   Genes: ARO1
   Evidence: PMID 6355828

6. 3-phosphoshikimate 1-carboxyvinyltransferase (PSCVT), EC 1.1.1.25, 2.5.1.19, 2.7.1.71, 4.2.1.10, 4.2.3.4
   3-phosphoshikimic acid + phosphoenolpyruvate -> 5-O-(1-carboxyvinyl)-3-phosphoshikimic acid + phosphate + flux forward coupling for R_PSCVT + fwd efficiency PSCVT_enzyme  (cytoplasm)
   Genes: ARO1
   Evidence: PMID 6355828

7. chorismate synthase (CHORS), EC 4.2.3.5
   5-O-(1-carboxyvinyl)-3-phosphoshikimic acid -> chorismate + phosphate + flux forward coupling for R_CHORS + fwd efficiency CHORS_enzyme  (cytoplasm)
   Genes: ARO2
   Evidence: PMID 8971708

8. anthranilate synthase (ANS), EC 4.1.3.27
   chorismate + L-glutamine -> anthranilate + H+ + L-glutamate + pyruvate + flux forward coupling for R_ANS + fwd efficiency ANS_enzyme  (cytoplasm)
   Genes: TRP2 and TRP3
   Evidence: PMID 8001582

9. anthranilate phosphoribosyltransferase (ANPRT), EC 2.4.2.18
   anthranilate + PRPP -> diphosphate + N-(5-phospho-beta-D-ribosyl)anthranilate + flux forward coupling for R_ANPRT + fwd efficiency ANPRT_enzyme  (cytoplasm)
   Genes: TRP4

10. phosphoribosylanthranilate isomerase (PRAIi), EC 5.3.1.24
   N-(5-phospho-beta-D-ribosyl)anthranilate -> 1-(2-carboxyphenylamino)-1-deoxy-D-ribulose 5-phosphate + flux forward coupling for R_PRAIi + fwd efficiency PRAIi_enzyme  (cytoplasm)
   Genes: TRP1
   Evidence: PMID 348687

11. indole-3-glycerol-phosphate synthase (IGPS), EC 4.1.1.48, 4.1.3.27
   1-(2-carboxyphenylamino)-1-deoxy-D-ribulose 5-phosphate + H+ -> 1-C-(indol-3-yl)glycerol 3-phosphate + CO2 + H2O + flux forward coupling for R_IGPS + fwd efficiency IGPS_enzyme  (cytoplasm)
   Genes: TRP3
   Evidence: PMID 6323449

12. tryptophan synthase (indoleglycerol phosphate) (TRPS1), EC 4.2.1.20
   1-C-(indol-3-yl)glycerol 3-phosphate + L-serine -> glyceraldehyde 3-phosphate + H2O + L-tryptophan + flux forward coupling for R_TRPS1 + fwd efficiency TRPS1_enzyme  (cytoplasm)
   Genes: TRP5
   Evidence: PMID 6342605

13. tryptophan transaminase (TRPTA), EC 2.6.1.39, 2.6.1.57
   2-oxoglutarate + L-tryptophan -> indole-3-pyruvate + L-glutamate + flux forward coupling for R_TRPTA + fwd efficiency TRPTA_enzyme  (cytoplasm)
   Genes: ARO8
   Evidence: PMID 9491082, 9491083

14. phenylalanine transaminase (rev) (PHETA1_REV), EC 2.6.1.39, 2.6.1.57
   keto-phenylpyruvate + L-glutamate -> 2-oxoglutarate + L-phenylalanine + flux reverse coupling for R_PHETA1 + rev efficiency PHETA1_enzyme  (cytoplasm)
   Genes: ARO8
   Evidence: PMID 9491082, 9491083

15. phenylalanine transaminase (PHETA1), EC 2.6.1.39, 2.6.1.57
   2-oxoglutarate + L-phenylalanine -> keto-phenylpyruvate + L-glutamate + flux forward coupling for R_PHETA1 + fwd efficiency PHETA1_enzyme  (cytoplasm)
   Genes: ARO8
   Evidence: PMID 9491082, 9491083

16. tryptophan transaminase (araphe3), EC 2.6.1.57, 2.6.1.7
   keto-phenylpyruvate + L-tryptophan -> indole-3-pyruvate + L-phenylalanine + flux forward coupling for R_araphe3 + fwd efficiency araphe3_enzyme  (cytoplasm)
   Genes: ARO9
   Evidence: PMID 9491082, 9491083

17. phenylalanine transaminase (r_2117), EC 2.6.1.58, 2.6.1.7
   L-phenylalanine + pyruvate -> keto-phenylpyruvate + L-alanine + flux forward coupling for R_r_2117 + fwd efficiency r_2117_enzyme  (cytoplasm)
   Genes: ARO9
   Evidence: PMID 9491082, 9491083

18. tyrosine transaminase (r_2119), EC 2.6.1.57, 2.6.1.7
   3-(4-hydroxyphenyl)pyruvate + L-alanine -> L-tyrosine + pyruvate + flux forward coupling for R_r_2119 + fwd efficiency r_2119_enzyme  (cytoplasm)
   Genes: ARO9
   Evidence: PMID 9491082, 9491083

19. tyrosine transaminase (rev) (r_2119_REV), EC 2.6.1.57, 2.6.1.7
   L-tyrosine + pyruvate -> 3-(4-hydroxyphenyl)pyruvate + L-alanine + flux reverse coupling for R_r_2119 + rev efficiency r_2119_enzyme  (cytoplasm)
   Genes: ARO9
   Evidence: PMID 9491082, 9491083

20. phenylalanine transaminase (rev) (r_2117_REV), EC 2.6.1.58, 2.6.1.7
   keto-phenylpyruvate + L-alanine -> L-phenylalanine + pyruvate + flux reverse coupling for R_r_2117 + rev efficiency r_2117_enzyme  (cytoplasm)
   Genes: ARO9
   Evidence: PMID 9491082, 9491083

21. chorismate mutase (CHORM), EC 5.4.99.5
   chorismate -> prephenate + flux forward coupling for R_CHORM + fwd efficiency CHORM_enzyme  (cytoplasm)
   Genes: ARO7
   Evidence: PMID 3027508

22. prephenate dehydrogenase (NADP) (PPND2), EC 1.3.1.13
   NAD + prephenate -> 3-(4-hydroxyphenyl)pyruvate + CO2 + NADH + flux forward coupling for R_PPND2 + fwd efficiency PPND2_enzyme  (cytoplasm)
   Genes: TYR1
   Evidence: PMID 2697638

23. prephenate dehydratase (PPNDH), EC 4.2.1.51
   H+ + prephenate -> CO2 + H2O + keto-phenylpyruvate + flux forward coupling for R_PPNDH + fwd efficiency PPNDH_enzyme  (cytoplasm)
   Genes: PHA2
   Evidence: PMID 7502583

24. 3-deoxy-D-arabino-heptulosonate 7-phosphate synthetase (iso2) (DDPA_iso2), EC 2.5.1.54
   D-erythrose 4-phosphate + H2O + phosphoenolpyruvate -> 7-phospho-2-dehydro-3-deoxy-D-arabino-heptonic acid + phosphate + fwd efficiency DDPA_iso2_enzyme  (cytoplasm)
   Genes: ARO3
   Evidence: PMID 2880280

25. 2-deoxy-D-arabino-heptulosonate 7-phosphate synthetase (iso1) (DDPAm_iso1), EC 2.5.1.54
   D-erythrose 4-phosphate [mitochondrion] + H2O [mitochondrion] + phosphoenolpyruvate [mitochondrion] -> 7-phospho-2-dehydro-3-deoxy-D-arabino-heptonic acid [mitochondrion] + phosphate [mitochondrion] + fwd efficiency DDPAm_iso1_enzyme [cytoplasm]
   Genes: ARO4

26. 2-deoxy-D-arabino-heptulosonate 7-phosphate synthetase (iso2) (DDPAm_iso2), EC 2.5.1.54
   D-erythrose 4-phosphate [mitochondrion] + H2O [mitochondrion] + phosphoenolpyruvate [mitochondrion] -> 7-phospho-2-dehydro-3-deoxy-D-arabino-heptonic acid [mitochondrion] + phosphate [mitochondrion] + fwd efficiency DDPAm_iso2_enzyme [cytoplasm]
   Genes: ARO3